A KEGG organism pathway
Organism: Phormidium sp. PBR-2020 (Prokaryotes > Bacteria > Cyanobacteriota > Phormidium)
Derived from the reference map by orthology, which does not show that the pathway is active here.

[Reaction sequence 1]
1. Nitrate => Nitrite. Nitrite + H2O + 2 Oxidized ferredoxin <=> Nitrate + 2 Reduced ferredoxin (R00791, EC 1.7.7.2). Catalysed by ferredoxin-nitrate reductase: JWS08_12525.
2. Nitrite => Ammonia. Ammonia + 2 H2O + 6 Oxidized ferredoxin <=> Nitrite + 6 Reduced ferredoxin + 6 H+ (R00790, EC 1.7.7.1). Catalysed by ferredoxin-nitrite reductase: cobG (JWS08_06605), JWS08_12515.

[Further reactions]
* Nitrogen => Ammonia. 16 ATP + Nitrogen + 8 Reduced ferredoxin + 8 H+ + 16 H2O <=> 16 Orthophosphate + 16 ADP + 8 Oxidized ferredoxin + 2 Ammonia + Hydrogen (R05185, EC 1.18.6.1). Catalysed by nitrogenase molybdenum-iron protein alpha chain: nifD (JWS08_14960); nitrogenase iron protein NifH: nifH (JWS08_14975); nitrogenase molybdenum-iron protein beta chain: nifK (JWS08_14955).

Name of this pathway: Nitrogen cycle - Phormidium sp. PBR-2020
KEGG pathway phor01310
Class: Pathway map

[Modules complete in this genome]
* Assimilatory nitrate reduction, nitrate => ammonia (M00531)
* Nitrogen fixation, nitrogen => ammonia (M00175)
